KBase model GCF_000014785.1: Carbon fixation in photosynthetic organisms
Organism: Alkalilimnicola ehrlichii MLHE-1
4 reactions and 7 genes.
The model file names no subsystems; reactions are grouped by the subsystem or pathway that their identifiers have in BiGG, VMH, KEGG or MetaCyc, so a group may be only a fragment of its pathway.

- ATP + D-Ribulose5-phosphate ⇌ ADP + H+ + D-Ribulose 1,5-bisphosphate in the cytosol. ATP:D-ribulose-5-phosphate 1-phosphotransferase (EC 2.7.1.19), encoded by MLG_RS14325. KEGG R01523.
- H2O + CO2 + D-Ribulose 1,5-bisphosphate ⇌ 2 H+ + 2 3-Phosphoglycerate in the cytosol. 3-phospho-D-glycerate carboxy-lyase (dimerizing; D-ribulose-1,5-bisphosphate-forming) (EC 4.1.1.39), encoded by MLG_RS14340 or MLG_RS14345. KEGG R00024.
- Sedoheptulose 1,7-bisphosphate ⇌ Glycerone-phosphate + D-Erythrose4-phosphate in the cytosol. Sedoheptulose 1,7-bisphosphate D-glyceraldehyde-3-phosphate-lyase (EC 4.1.2.-, 4.1.2.13), encoded by MLG_RS14380 or MLG_RS10600. KEGG R01829.
- D-fructose-6-phosphate + Glyceraldehyde3-phosphate ⇌ D-Xylulose5-phosphate + D-Erythrose4-phosphate in the cytosol. D-Fructose 6-phosphate:D-glyceraldehyde-3-phosphate glycolaldehyde transferase (EC 2.2.1.1), encoded by MLG_RS11455 and MLG_RS14365. KEGG R01067.